output (mishakula-group/BioEMMA_article): benzoyl-CoA degradation III (anaerobic)
Organism: an organism or community that the file does not name
5 reactions and 10 genes.

- NAD + 2-Hydroxycyclohexane-1-carboxyl-CoA <-> H+ + NADH + 2-Oxocyclohexane-1-carbonyl-CoA in the cytosol. rxn03864 (EC 1.1.1.-), encoded by BJKHBEAE_01366 or BJKHBEAE_03499.
- H2O + 2-Oxocyclohexane-1-carbonyl-CoA -> 2 H+ + Pimeloyl-CoA in the cytosol. rxn03871 (EC 3.1.2.-), encoded by BJKHBEAE_01043.
- CoA + 3-Ketopimelyl-CoA <-> Acetyl-CoA + Glutaryl-CoA in the cytosol. dicarboxylate 3oxoacyl-coa thiolase (c7:0) (EC 2.3.1.-), encoded by BJKHBEAE_00895 or BJKHBEAE_01083 or BJKHBEAE_03118 or BJKHBEAE_04013.
- 2-Hydroxycyclohexane-1-carboxyl-CoA -> H2O + Cyclohex-1-ene-1-carboxyl-CoA in the cytosol. rxn03879 (EC 4.2.1.-), encoded by BJKHBEAE_04009.
- H2O + 6-Carboxyhex-2-enoyl-CoA <-> 3-Hydroxypimelyl-CoA in the cytosol. dicarboxylate enoyl-coa hydratase (c7:0) (EC 4.2.1.-), encoded by BJKHBEAE_00963 or BJKHBEAE_03119.